AGORA2 Streptococcus pneumoniae GA17328: Peptide metabolism
Organism: Streptococcus pneumoniae GA17328
18 reactions and 2 genes.

1. Hydrolysis of L-alanyl-L-aspartate (ALAASP1c), EC 3.4.11.23
   L-alanyl-L-aspartate + H2O <-> L-alanine + L-aspartate  (cytosol)
   Genes: SPAR49_RS09155 or SPAR49_RS04985
   MetaNetX MNXR63966

2. Hydrolysis of L-alanyl-L-glutamine (ALAGLN1c), EC 3.4.11.23
   L-alanyl-L-glutamine + H2O <-> L-alanine + L-glutamine  (cytosol)
   Genes: SPAR49_RS09155 or SPAR49_RS04985
   MetaNetX MNXR63967

3. Hydrolysis of L-alanyl-L-glutamate (ALAGLU1c), EC 3.4.11.23
   L-alanyl-L-glutamate + H2O <-> L-alanine + L-glutamate  (cytosol)
   Genes: SPAR49_RS09155 or SPAR49_RS04985
   MetaNetX MNXR46338

4. Hydrolysis of L-alanylglycine (ALAGLY1c), EC 3.4.11.23
   L-alanylglycine + H2O <-> L-alanine + Glycine  (cytosol)
   Genes: SPAR49_RS09155 or SPAR49_RS04985
   MetaNetX MNXR63968

5. Hydrolysis of L-alanyl-L-histidine (ALAHIS1c), EC 3.4.11.23
   L-alanyl-L-histidine + H2O <-> L-alanine + L-histidine  (cytosol)
   Genes: SPAR49_RS09155 or SPAR49_RS04985
   MetaNetX MNXR63969

6. Hydrolysis of L-alanyl-L-leucine (ALALEU1c), EC 3.4.11.23
   L-alanyl-L-leucine + H2O <-> L-alanine + L-leucine  (cytosol)
   Genes: SPAR49_RS09155 or SPAR49_RS04985
   MetaNetX MNXR14387

7. Hydrolysis of L-alanyl-L-threonine (ALATHR1c), EC 3.4.11.23
   L-alanyl-L-threonine + H2O <-> L-alanine + L-threonine  (cytosol)
   Genes: SPAR49_RS09155 or SPAR49_RS04985
   MetaNetX MNXR80879

8. Hydrolysis of L-methionyl-L-alanine (METALA1c), EC 3.4.11.23
   H2O + L-methionyl-L-alanine <-> L-alanine + L-methionine  (cytosol)
   Genes: SPAR49_RS09155 or SPAR49_RS04985
   MetaNetX MNXR80876

9. Hydrolysis of Glycyl-L-methionine (GLYMET1c), EC 3.4.11.23
   Glycyl-L-methionine + H2O <-> Glycine + L-methionine  (cytosol)
   Genes: SPAR49_RS09155 or SPAR49_RS04985
   MetaNetX MNXR63965

10. Hydrolysis of Glycyl-L-asparagine (GLYASN1c), EC 3.4.11.23
   Glycyl-L-asparagine + H2O <-> L-asparagine + Glycine  (cytosol)
   Genes: SPAR49_RS09155 or SPAR49_RS04985
   MetaNetX MNXR63971

11. Hydrolysis of Glycyl-L-aspartate (GLYASP1c), EC 3.4.11.23
   Glycyl-L-aspartate + H2O <-> L-aspartate + Glycine  (cytosol)
   Genes: SPAR49_RS09155 or SPAR49_RS04985
   MetaNetX MNXR63975

12. Hydrolysis of Glycyl-L-glutamine (GLYGLN1c), EC 3.4.11.23
   Glycyl-L-glutamine + H2O <-> L-glutamine + Glycine  (cytosol)
   Genes: SPAR49_RS09155 or SPAR49_RS04985
   MetaNetX MNXR63972

13. Hydrolysis of Glycyl-L-glutamate (GLYGLU1c), EC 3.4.11.23
   Glycyl-L-glutamate + H2O <-> L-glutamate + Glycine  (cytosol)
   Genes: SPAR49_RS09155 or SPAR49_RS04985
   MetaNetX MNXR63973

14. Hydrolysis of Glycylleucine (GLYLEUHYDROc), EC 3.4.11.2
   Glycylleucine + H2O <-> Glycine + L-leucine  (cytosol)
   Genes: SPAR49_RS09155 or SPAR49_RS04985
   MetaNetX MNXR100349

15. Hydrolysis of Glycylphenylalanine (GLYPHEHYc), EC 3.4.11.2
   Glycylphenylalanine + H2O <-> Glycine + L-phenylalanine  (cytosol)
   Genes: SPAR49_RS09155 or SPAR49_RS04985
   MetaNetX MNXR100357

16. Hydrolysis of Prolylglycine (GLYPROPRO1c), EC 3.4.13.18
   Glycylproline + H2O <-> Glycine + L-proline  (cytosol)
   Genes: SPAR49_RS09155 or SPAR49_RS04985
   MetaNetX MNXR100360

17. Hydrolysis of Glycyl-L-tyrosine (GLYTYR1c), EC 3.4.11.23
   Glycyl-L-tyrosine + H2O <-> Glycine + L-tyrosine  (cytosol)
   Genes: SPAR49_RS09155 or SPAR49_RS04985
   MetaNetX MNXR29607

18. Gly-Cys aminopeptidase (AMPTASEGC)
   Gly-Cys + H2O -> L-cysteine + Glycine  (cytosol)
   Genes: SPAR49_RS09155 or SPAR49_RS04985
   MetaNetX MNXR29604

Genes: SPAR49_RS09155, SPAR49_RS04985